# Two-component system - Mesorhizobium ciceri CC1192
KEGG pathway mcic02020
Organism: Mesorhizobium ciceri CC1192 (Prokaryotes > Bacteria > Alphaproteobacteria > Mesorhizobium)
Derived from the reference map by orthology, which does not show that the pathway is active here.
Class: Environmental Information Processing > Signal transduction

[Interactions and regulation (reference wiring, genes placed by orthology)]
Orthophosphate is linked to A4R28_28630 [phoR] (relation type not given).
A4R28_28630 [phoR] activates A4R28_19585 [phoB]/A4R28_21900 [phoB] by phosphorylation.
Potassium cation is linked to A4R28_15800 [envZ] (relation type not given).
A4R28_15800 [envZ] activates A4R28_15795 [ompR] by phosphorylation.
A4R28_22430 [phoP] induces expression of A4R28_15935 [phoN].
Potassium cation activates A4R28_17640 [kdpD].
A4R28_17640 [kdpD] activates A4R28_17635 [kdpE] by phosphorylation.
A4R28_17635 [kdpE] induces expression of A4R28_17660 [kdpA], A4R28_17650 [kdpB] and A4R28_17645 [kdpC].
A4R28_03625 [tctE] activates A4R28_03630 [tctD] by phosphorylation.
A4R28_03630 [tctD] induces expression of A4R28_17820 [tctA]/A4R28_17860 [tctA], A4R28_17855 [tctB]/A4R28_17825 [tctB] and A4R28_17830 [tctC]/A4R28_17850 [tctC].
A4R28_27445 [glnD] activates A4R28_08270 [glnB].
A4R28_08270 [glnB] activates A4R28_08070 [glnL].
A4R28_08070 [glnL] activates A4R28_08065 [glnG] by phosphorylation.
A4R28_08065 [glnG] induces expression of glnA group (glnA, A4R28_26575 [glnA], A4R28_29255 [glnA], A4R28_29610 [glnA], A4R28_01200 [glnA], A4R28_08280 [glnA], A4R28_17470 [glnA], A4R28_22970 [glnA]).
Nitrogen is linked to A4R28_08070 [glnL] and A4R28_08060 [ntrY] (relation type not given).
A4R28_08060 [ntrY] activates A4R28_08055 [ntrX] by phosphorylation.
Succinate/(S)-Malate/L-Aspartate is linked to A4R28_01160 [dctB] (relation type not given).
A4R28_01160 [dctB] activates A4R28_01165 [dctD] by phosphorylation.
A4R28_01165 [dctD] induces expression of A4R28_01155 [dctA]/A4R28_22150 [dctA].
A4R28_26035 [chvG] activates A4R28_26030 [chvI] by phosphorylation.
The complex of A4R28_30390 [wspA] + A4R28_30395 [wspB]/A4R28_30405 [wspD] + A4R28_30410 [wspE] activates A4R28_30420 [wspR] and A4R28_30415 [wspF] by phosphorylation.
A4R28_30415 [wspF] inhibits A4R28_30390 [wspA] by demethylation.
A4R28_30420 [wspR] is linked to 3',5'-Cyclic diGMP (relation type not given).
A4R28_30400 [wspC] activates A4R28_30390 [wspA] by methylation.
A4R28_02590 [divJ] activates pleD and A4R28_06265 [divK] by phosphorylation.
A4R28_06265 [divK] activates A4R28_02745 [pleC]/A4R28_07360 [pleC].
A4R28_06265 [divK] indirectly inhibits A4R28_06625 [cckA].
A4R28_06625 [cckA] activates A4R28_16320 [chpT] by phosphorylation.
A4R28_16320 [chpT] inhibits A4R28_17310 [cpdR] by phosphorylation.
A4R28_16320 [chpT] activates A4R28_16330 [ctrA] by phosphorylation.
A4R28_02745 [pleC]/A4R28_07360 [pleC] activates pleD by phosphorylation.
pleD is linked to 3',5'-Cyclic diGMP (relation type not given).
Oxygen is linked to A4R28_30350 [fixL] (relation type not given).
A4R28_30350 [fixL] activates fixJ by phosphorylation.
fixJ induces expression of A4R28_30370 [fixK].
A4R28_27370 [regB]/A4R28_07995 [regB] activates A4R28_27375 [regA]/A4R28_07990 [regA] by phosphorylation.
A4R28_27375 [regA]/A4R28_07990 [regA] induces expression of A4R28_28065 [CYC]/A4R28_05615 [CYC]/A4R28_16100 [CYC], A4R28_31600 [UQCRFS1]/A4R28_15950 [UQCRFS1], A4R28_31605 [CYTB]/A4R28_15945 [CYTB], A4R28_15940 [CYC1], A4R28_30260 [ccoN]/A4R28_20715 [ccoN], A4R28_30265 [ccoO]/A4R28_20710 [ccoO], A4R28_30270 [ccoQ]/A4R28_20705 [ccoQ], A4R28_30275 [ccoP]/A4R28_20700 [ccoP]/A4R28_32445 [ccoP], A4R28_24305 [cydA] and A4R28_24300 [cydB].

[Genes]
A4R28_28630: two-component sensor histidine kinase [K07636; EC 2.7.13.3]
A4R28_19585: DNA-binding response regulator [K07657]
A4R28_21900: two-component system response regulator [K07657]
A4R28_22710: alkaline phosphatase [K01113; EC 3.1.3.1]
A4R28_19610: phosphonate ABC transporter substrate-binding protein [K02040]
A4R28_22430: protein petR [K07660]
A4R28_15935: phosphatase [K09474; EC 3.1.3.2]
A4R28_15800: two-component sensor histidine kinase [K07638; EC 2.7.13.3]
A4R28_15795: DNA-binding response regulator [K07659]
A4R28_26320: serine protease [K04771; EC 3.4.21.107]
A4R28_32900: protease Do [K04771; EC 3.4.21.107]
A4R28_02715: serine protease [K04771; EC 3.4.21.107]
A4R28_10635: serine protease [K04771; EC 3.4.21.107]
A4R28_10545: efflux transporter periplasmic adaptor subunit [K07799]
A4R28_16930: flagellin [K02406]
A4R28_16935: flagellin [K02406]
A4R28_16855: flagellar motor stator protein MotA [K02556]
A4R28_17640: two-component sensor histidine kinase [K07646; EC 2.7.13.3]
A4R28_17635: DNA-binding response regulator [K07667]
A4R28_17660: potassium-transporting ATPase subunit KdpA [K01546]
A4R28_17650: potassium-transporting ATPase subunit B [K01547; EC 7.2.2.6]
A4R28_17645: ATPase [K01548]
A4R28_03625: histidine kinase [K07649; EC 2.7.13.3]
A4R28_03630: DNA-binding response regulator [K07774]
A4R28_17820: tripartite tricarboxylate transporter TctA [K07793]
A4R28_17860: hypothetical protein [K07793]
A4R28_17855: hypothetical protein [K07794]
A4R28_17825: tricarboxylic transporter [K07794]
A4R28_17830: C4-dicarboxylate ABC transporter substrate-binding protein [K07795]
A4R28_17850: hypothetical protein [K07795]
A4R28_04840: heme A synthase [K02259; EC 1.17.99.9]
A4R28_28385: chromosomal replication initiation protein DnaA [K02313]
A4R28_26035: histidine kinase [K14980; EC 2.7.13.3]
A4R28_26030: DNA-binding response regulator [K14981]
A4R28_12320: D-alanyl-D-alanine dipeptidase [K08641; EC 3.4.13.22]
A4R28_06080: citrate lyase [K01644; EC 4.1.3.34]
A4R28_21435: citryl-CoA lyase [K01644; EC 4.1.3.34]
A4R28_23795: ATP-binding protein [K01644; EC 4.1.3.34]
A4R28_05745: triphosphoribosyl-dephospho-CoA synthase [K05966; EC 2.4.2.52]
A4R28_24345: DNA-binding response regulator [K07684]
A4R28_18055: fatty acid desaturase [K10255; EC 1.14.19.23, 1.14.19.45]
A4R28_28430: fimbrial protein [K02651]
A4R28_29480: pilin [K02651]
A4R28_18720: pilus assembly protein PilA [K02651]
A4R28_19655: fimbrial protein [K02651]
A4R28_28440: Flp pilus assembly protein CpaB [K02279]
A4R28_29475: Flp pilus assembly protein CpaB [K02279]
A4R28_06105: Flp pilus assembly protein CpaB [K02279]
A4R28_28445: pilus assembly protein CpaC [K02280]
A4R28_29470: pilus assembly protein CpaC [K02280]
A4R28_06110: secretin [K02280]
A4R28_21030: hypothetical protein [K02280]
A4R28_28455: CtpF protein [K02282]
A4R28_29445: pilus assembly protein [K02282]
A4R28_06120: response regulator receiver protein [K02282]
A4R28_28460: protein kinase [K02283; EC 7.4.2.8]
A4R28_29485: type II secretion system protein E [K02283; EC 7.4.2.8]
A4R28_06125: type II secretion system protein E [K02283; EC 7.4.2.8]
A4R28_28465: pilus assembly protein [K12510]
A4R28_29490: type II secretion system protein F [K12510]
A4R28_06130: type II secretion system protein F [K12510]
A4R28_28470: type II secretion system protein [K12511]
A4R28_29495: type II secretion protein F [K12511]
A4R28_06135: type II secretion protein F [K12511]
A4R28_02395: hypothetical protein [K27080]
A4R28_27445: bifunctional uridylyltransferase/uridylyl-removing protein [K00990; EC 2.7.7.59]
A4R28_08270: transcriptional regulator [K04751]
A4R28_08070: two-component sensor histidine kinase [K07708; EC 2.7.13.3]
A4R28_08065: nitrogen regulation protein NR(I) [K07712]
A4R28_26575: glutamine synthetase [K01915; EC 6.3.1.2]
A4R28_29255: glutamine synthetase [K01915; EC 6.3.1.2]
A4R28_29610: glutamine synthetase [K01915; EC 6.3.1.2]
A4R28_01200: glutamine synthetase [K01915; EC 6.3.1.2]
glnA (A4R28_08275): glutamine synthetase [K01915; EC 6.3.1.2]
A4R28_08280: glutamine synthetase [K01915; EC 6.3.1.2]
A4R28_17470: glutamine synthetase [K01915; EC 6.3.1.2]
A4R28_22970: glutamine synthetase [K01915; EC 6.3.1.2]
A4R28_08060: PAS domain-containing sensor histidine kinase [K13598; EC 2.7.13.3]
A4R28_08055: sigma-54-dependent Fis family transcriptional regulator [K13599]
A4R28_28575: acetyl-CoA acetyltransferase [K00626; EC 2.3.1.9]
A4R28_02485: acetyl-CoA acetyltransferase [K00626; EC 2.3.1.9]
A4R28_20025: acetyl-CoA acetyltransferase [K00626; EC 2.3.1.9]
A4R28_01160: two-component sensor histidine kinase [K10125; EC 2.7.13.3]
A4R28_01165: Fis family transcriptional regulator [K10126]
A4R28_01155: C4-dicarboxylate transporter [K11103]
A4R28_22150: C4-dicarboxylate transporter [K11103]
A4R28_17950: RNA polymerase factor sigma-54 [K03092]
A4R28_22000: hypothetical protein [K03092]
A4R28_30110: chemotaxis protein CheR [K13924; EC 2.1.1.80, 3.1.1.61]
A4R28_16325: hypothetical protein [K03413]
A4R28_32820: protein-glutamate methylesterase [K03412; EC 3.1.1.61, 3.5.1.44]
A4R28_30400: methyltransferase [K13486]
A4R28_30390: chemotaxis protein [K13487]
A4R28_30395: chemotaxis protein CheW [K13488]
A4R28_30405: chemotaxis protein CheW [K13489]
A4R28_30410: hybrid sensor histidine kinase/response regulator [K13490]
A4R28_30415: chemotaxis response regulator protein-glutamate methylesterase [K13491; EC 3.1.1.61]
A4R28_30420: diguanylate cyclase response regulator [K11444; EC 2.7.7.65]
A4R28_02745: PAS domain-containing sensor histidine kinase [K07716; EC 2.7.13.3]
A4R28_07360: two-component sensor histidine kinase [K07716; EC 2.7.13.3]
pleD (A4R28_32250): diguanylate cyclase response regulator [K02488; EC 2.7.7.65]
pleD (A4R28_06270): diguanylate cyclase response regulator [K02488; EC 2.7.7.65]
A4R28_02590: PAS domain-containing sensor histidine kinase [K11357; EC 2.7.13.3]
A4R28_06265: two-component system response regulator [K11443]
A4R28_06625: hybrid sensor histidine kinase/response regulator [K13587; EC 2.7.13.3]
A4R28_16320: histidine phosphotransferase [K13588]
A4R28_16330: DNA-binding response regulator [K13584]
A4R28_17310: MFS transporter [K13589]
A4R28_30350: PAS domain-containing sensor histidine kinase [K14986; EC 2.7.13.3]
fixJ (A4R28_30355): DNA-binding response regulator [K14987]
A4R28_30370: transcriptional regulator [K15861]
A4R28_08800: glutaminase [K01425; EC 3.5.1.2]
A4R28_27370: two-component sensor histidine kinase [K15011; EC 2.7.13.3]
A4R28_07995: histidine kinase [K15011; EC 2.7.13.3]
A4R28_27375: two-component system response regulator [K15012]
A4R28_07990: two-component system response regulator [K15012]
A4R28_31600: ubiquinol-cytochrome c reductase iron-sulfur subunit [K00411; EC 7.1.1.8]
A4R28_15950: ubiquinol-cytochrome c reductase iron-sulfur subunit [K00411; EC 7.1.1.8]
A4R28_31605: cytochrome B [K00412]
A4R28_15945: cytochrome B [K00412]
A4R28_15940: ribosomal protein P2 [K00413]
A4R28_28065: cytochrome C [K08738]
A4R28_05615: cytochrome C [K08738]
A4R28_16100: cytochrome C [K08738]
A4R28_30260: peptidase S41 [K00404; EC 7.1.1.9]
A4R28_20715: peptidase S41 [K00404; EC 7.1.1.9]
A4R28_30265: peptidase S41 [K00405]
A4R28_20710: peptidase S41 [K00405]
A4R28_30270: nitrogen fixation protein FixQ [K00407]
A4R28_20705: nitrogen fixation protein FixQ [K00407]
A4R28_30275: cytochrome C oxidase Cbb3 [K00406]
A4R28_20700: cytochrome C oxidase Cbb3 [K00406]
A4R28_32445: cytochrome C [K00406]
A4R28_24305: cytochrome D ubiquinol oxidase subunit I [K00425; EC 7.1.1.7]
A4R28_24300: cytochrome BD ubiquinol oxidase subunit II [K00426; EC 7.1.1.7]
A4R28_09195: transporter [K12340]
A4R28_33145: sugar ABC transporter substrate-binding protein [K01991]
A4R28_00255: sugar ABC transporter substrate-binding protein [K01991]
A4R28_04810: sugar ABC transporter substrate-binding protein [K01991]
A4R28_04815: chain-length determining protein [K16692; EC 2.7.10.3]
A4R28_20235: glycosyl hydrolase [K01179; EC 3.2.1.4]
